Selenocompound metabolism - Mannheimia haemolytica USDA-ARS-USMARC-184
KEGG pathway mhat00450
Organism: Mannheimia haemolytica USDA-ARS-USMARC-184 (Prokaryotes > Bacteria > other Gammaproteobacteria > Mannheimia)
Projected from a reference pathway through KEGG orthologs, so not all of it need apply to this organism.
Class: Metabolism > Metabolism of other amino acids

Reactions
  Hydrogen selenide => Selenophosphoric acid. ATP + Hydrogen selenide + H2O <=> AMP + Selenophosphoric acid + Orthophosphate (R03595, EC 2.7.9.3). Catalysed by selenide, water dikinase: selD (B824_7940).
  L-Seryl-tRNA(Sec) + Selenophosphoric acid => L-Selenocysteinyl-tRNA(Sec). L-Seryl-tRNA(Sec) + Selenophosphoric acid <=> L-Selenocysteinyl-tRNA(Sec) + Orthophosphate (R08219, EC 2.9.1.1). Catalysed by L-seryl-tRNA(Ser) seleniumtransferase: selA (B824_910).
  L-Selenocysteine => L-Selenocystathionine. O-Phosphorylhomoserine + L-Selenocysteine <=> L-Selenocystathionine + Orthophosphate (R04944, EC 2.5.1.48). Catalysed by cystathionine gamma-synthase: B824_13360.
  L-Selenocystathionine => Selenohomocysteine. L-Selenocystathionine + H2O <=> Selenohomocysteine + Ammonia + Pyruvate (R04941, EC 4.4.1.13). Catalysed by cysteine-S-conjugate beta-lyase: metC (B824_8650).
  Selenohomocysteine => L-Selenomethionine. Selenohomocysteine + 5-Methyltetrahydropteroyltri-L-glutamate <=> L-Selenomethionine + Tetrahydropteroyltri-L-glutamate (R09365, EC 2.1.1.13, 2.1.1.14). Catalysed by 5-methyltetrahydrofolate--homocysteine methyltransferase: metH (B824_6570); 5-methyltetrahydropteroyltriglutamate--homocysteine methyltransferase: B824_19840.
  L-Selenomethionine => Selenomethionyl-tRNA(Met). ATP + L-Selenomethionine + tRNA(Met) <=> AMP + Diphosphate + Selenomethionyl-tRNA(Met) (R04773, EC 6.1.1.10). Catalysed by methionyl-tRNA synthetase: metG (B824_8470).
  L-Selenocysteine => L-Selenocystathionine. O-Succinyl-L-homoserine + L-Selenocysteine <=> L-Selenocystathionine + Succinate (R04946, EC 2.5.1.48). Catalysed by cystathionine gamma-synthase: B824_13360.
  Selenite => Hydrogen selenide. Hydrogen selenide + 3 NADP+ + 3 H2O <=> Selenite + 3 NADPH + 5 H+ (R03596, EC 1.8.1.9). Catalysed by thioredoxin reductase (NADPH): trxB (B824_19130).
  Methylselenic acid => Methaneselenol. 2 NADPH + 2 H+ + Methylselenic acid <=> 2 NADP+ + 2 H2O + Methaneselenol (R09372, EC 1.8.1.9). Catalysed by thioredoxin reductase (NADPH): trxB.
